Sulfur cycle - Yersinia pseudotuberculosis YPIII (serotype O:3)
KEGG pathway ypy01320
Organism: Yersinia pseudotuberculosis YPIII (serotype O:3) (Prokaryotes > Bacteria > Enterobacteria > Yersinia)
Genes are placed on KEGG's reference pathway by orthology. The organism may not use every step.
Class: Pathway map

Sulfur is one of the six most common chemical elements CHNOPS that constitute living organisms. This map shows a biogeochemical cycle of sulfur compounds and how different microorganisms are responsible for chemical transformations under different environments including atmospheric, hydrospheric and lithospheric environments. Details of chemical reactions and responsible enzymes are shown in map00920 for Sulfur metabolism. Here chemical transformations are represented by KEGG modules, including sulfur reduction from elemental sulfur to hydrogen sulfide by sulfur-reducing bacteria and archaea, sulfide oxidation from hydrogen sulfide to elemental sulfur by sulfur-oxidizing phototrophs, sulfur oxidataion from thiosulfate to sulfate by sulfur-oxidizing chemotrophs, dissimilatory sulfate reduction by sulfate-reducing bacteria and archaea, and assimilatory sulfate reduction by both prokaryotes and eukaryotes excluding animals.

Assimilatory sulfate reduction, sulfate => H2S (module M00176, complete in this genome):
(1) Sulfate => Adenylyl sulfate. ATP + Sulfate <=> Diphosphate + Adenylyl sulfate (R00529, EC 2.7.7.4). Catalysed by sulfate adenylyltransferase subunit 1: YPK_3435; sulfate adenylyltransferase subunit 2: YPK_3436.
(2) Adenylyl sulfate => 3'-Phosphoadenylyl sulfate. ATP + Adenylyl sulfate <=> ADP + 3'-Phosphoadenylyl sulfate (R00509, EC 2.7.1.25). Catalysed by adenylylsulfate kinase: YPK_3434.
(3) 3'-Phosphoadenylyl sulfate => Sulfite. Thioredoxin + 3'-Phosphoadenylyl sulfate <=> Thioredoxin disulfide + Sulfite + Adenosine 3',5'-bisphosphate (R02021, EC 1.8.4.8). Catalysed by phosphoadenosine phosphosulfate reductase: YPK_3440.
(4) Sulfite => Hydrogen sulfide. Hydrogen sulfide + 3 NADP+ + 3 H2O <=> Sulfite + 3 NADPH + 3 H+ (R00858, EC 1.8.1.2). Catalysed by sulfite reductase (NADPH) flavoprotein alpha-component: YPK_3442; sulfite reductase (NADPH) hemoprotein beta-component: YPK_3441.

Further reactions:
- Hydrogen sulfide => L-Cysteine. O-Acetyl-L-serine + Hydrogen sulfide <=> L-Cysteine + Acetate (R00897, EC 2.5.1.47). Catalysed by cysteine synthase: YPK_1429, YPK_3224.

Modules complete in this genome:
- Cysteine biosynthesis, serine => cysteine (M00021)
- Assimilatory sulfate reduction, sulfate => H2S (M00176)
